Vitamin B2 metabolism in Staphylococcus aureus subsp aureus 55 2053
Subsystem of AGORA2 Staphylococcus aureus subsp aureus 55 2053, a genome-scale metabolic model of Staphylococcus aureus subsp aureus 55 2053, version 2.01. It holds 13 reactions and 12 genes.

1. 3,4-Dihydroxy-2-butanone-4-phosphate synthase (DB4PS), EC 4.1.99.12
   D-ribulose 5-phosphate(2-) => 3,4-dihydroxy-2-butanone 4-phosphate + Formate + H+  (cytosol)
   Genes: 585143.3.2300_6.peg

2. riboflavin synthase (RBFSa), EC 2.5.1.9
   4-(1-D-Ribitylamino)-5-aminouracil + 3,4-dihydroxy-2-butanone 4-phosphate => 6,7-Dimethyl-8-(1-D-ribityl)lumazine + 2 H2O + phosphate  (cytosol)
   Genes: 585143.3.2299_8.peg

3. riboflavin synthase (RBFSb), EC 2.5.1.9
   2 6,7-Dimethyl-8-(1-D-ribityl)lumazine => 4-(1-D-Ribitylamino)-5-aminouracil + Riboflavin  (cytosol)
   Genes: 585143.3.2301_10.peg

4. Riboflavin Kinase (RBFK), EC 2.7.1.26
   ATP + Riboflavin => ADP + FMN + H+  (cytosol)
   Genes: 585143.3.1806_19_17.peg

5. FMN Adenylyltransferase (FMNAT), EC 2.7.7.2
   ATP + FMN + H+ => FAD + Diphosphate  (cytosol)
   Genes: 585143.3.1806_19_17.peg

6. diaminohydroxyphosphoribosylaminopryrimidine deaminase (25drapp) (DHPPDA2), EC 3.5.4.26
   2,5-Diamino-6-(ribosylamino)-4-(3H)-pyrimidinone 5-phosphate + H2O + H+ => 5-Amino-6-(5-phosphoribosylamino)uracil + Ammonium  (cytosol)
   Genes: 585143.3.2302_2_5.peg

7. 5-amino-6-(5-phosphoribosylamino)uracil reductase (APRAUR), EC 1.1.1.193
   5-Amino-6-(5-phosphoribosylamino)uracil + H+ + NADPH => 5-Amino-6-(5-phosphoribitylamino)uracil + NADP+  (cytosol)
   Genes: 585143.3.2302_2_5.peg

8. pyrimidine phosphatase (PMDPHT), EC 3.1.3.-
   5-Amino-6-(5-phosphoribitylamino)uracil + H2O => 4-(1-D-Ribitylamino)-5-aminouracil + phosphate  (cytosol)
   Genes: 585143.3.1423.peg

9. Ferroxidase (FERO), EC 1.16.3.1
   4 Fe2+ + 4 H+ + O2 => 4 Fe3+ + 2 H2O  (cytosol)
   Genes: SAAG_RS10840

10. GTP cyclohydrolase II (GTPCII), EC 3.5.4.25
   GTP + 3 H2O => 2,5-Diamino-6-hydroxy-4-(5-phosphoribosylamino)-pyrimidine + Formate + 2 H+ + Diphosphate  (cytosol)
   Genes: 585143.3.2300_6.peg

11. diaminohydroxyphosphoribosylaminopyrimidine deaminase (DHPPDA), EC 3.5.4.26
   2,5-Diamino-6-hydroxy-4-(5-phosphoribosylamino)-pyrimidine + H2O + H+ => 5-Amino-6-(5-phosphoribosylamino)uracil + Ammonium  (cytosol)
   Genes: SAAG_RS08720 and SAAG_RS08720

12. GTP diphosphokinase (GTPDPK), EC 2.7.6.5
   ATP + GTP => AMP + Guanosine 3-diphosphate 5-triphosphate + H+  (cytosol)
   Genes: SAAG_RS08025 or (SAAG_RS12790 or SAAG_RS04305)

13. 5-Nucleotidase (dTMP) (NTD5_a), EC 3.1.3.35, 3.1.3.5, 3.1.3.89
   H2O + NMN => phosphate + N-Ribosylnicotinamide  (cytosol)
   Genes: SAAG_RS00125